Dioxin degradation in Xanthobacter autotrophicus (strain ATCC BAA-1158 / Py2)
Subsystem of Path2Models BMID000000140481, a genome-scale metabolic model of Xanthobacter autotrophicus (strain ATCC BAA-1158 / Py2). It holds 12 reactions and 19 genes.
The model assigns no subsystems; reactions are grouped by the KEGG pathway of their KEGG reaction, so a group may be only a fragment of its pathway. Arrows are two-way because the pipeline did not curate directions.

reaction | equation | compartment | EC | gene rule | PMID
acetaldehyde:NAD+ oxidoreductase (CoA-acetylating) | H(+) + NADH(2-) + acetyl-CoA(4-) <=> CoA + acetaldehyde + NAD(+) | intracellular | 1.2.1.10 | Xaut_0937 or MetaCyc_GHS6_4922_MONOMER or MetaCyc_GHS6_368_MONOMER or MetaCyc_GHS6_912_MONOMER or MetaCyc_GHS6_947_MONOMER or MetaCyc_GHS6_1371_MONOMER or MetaCyc_GHS6_2741_MONOMER or MetaCyc_GHS6_2752_MONOMER or MetaCyc_GHS6_3412_MONOMER or MetaCyc_GHS6_3544_MONOMER | -
4-hydroxy-2-oxopentanoate pyruvate-lyase (acetaldehyde-forming) | pyruvate + acetaldehyde <=> 4-hydroxy-2-oxopentanoate | intracellular | 4.1.3.39 | Xaut_0938 | -
R02601 | H2O + 2-Hydroxy-2,4-pentadienoate <=> 4-hydroxy-2-oxopentanoate | intracellular | 4.2.1.-, 4.2.1.80 | Xaut_0936 | -
biphenyl,NADH2:oxygen oxidoreductase (2,3-hydroxylating) | H(+) + NADH(2-) + biphenyl + dioxygen <=> (1S,2R)-3-phenylcyclohexa-3,5-diene-1,2-diol + NAD(+) | intracellular | 1.14.12.18 | Xaut_2616 | -
biphenyl,NADH:oxygen oxidoreductase (2,3-hydroxylating) | H(+) + biphenyl + dioxygen + NADPH <=> (1S,2R)-3-phenylcyclohexa-3,5-diene-1,2-diol + NADP(+) | intracellular | 1.14.12.18 | Xaut_2616 | -
R05262 | H(+) + dioxygen + NADPH + 4-chlorobiphenyl <=> NADP(+) + (1S,2R)-3-(4-chlorophenyl)cyclohexa-3,5-diene-1,2-diol | intracellular | 1.14.12.18 | Xaut_2616 | -
biphenyl,NADH:oxygen oxidoreductase (2,3-hydroxylating) | H(+) + NADH(2-) + dioxygen + 4-chlorobiphenyl <=> (1S,2R)-3-(4-chlorophenyl)cyclohexa-3,5-diene-1,2-diol + NAD(+) | intracellular | 1.14.12.18 | Xaut_2616 | -
salicylate,NADH:oxygen oxidoreductase (1-hydroxylating, decarboxylating) | 2 H(+) + NADH(2-) + salicylate + dioxygen <=> CO(2) + catechol + H2O + NAD(+) | intracellular | 1.14.13.1 | Xaut_3231 | -
4-Oxalocrotonate carboxy-lyase | H(+) + (3E)-2-oxohex-3-enedioate <=> CO(2) + 2-Hydroxy-2,4-pentadienoate | intracellular | 4.1.1.77 | MetaCyc_GHS6_946_MONOMER | -
2,3-Dihydroxy-4'-chlorobiphenyl:oxygen 1,2-oxidoreductase (decyclizing) | H(+) + 2-Hydroxy-6-oxo-6-(4'-chlorophenyl)-hexa-2,4-dienoate <=> dioxygen + 4'-chlorobiphenyl-2,3-diol | intracellular | 1.13.11.39 | Xaut_0929 | -
Biphenyl-2,3-diol:oxygen 1,2-oxidoreductase (decyclizing) | H(+) + 2,6-Dioxo-6-phenylhexa-3-enoate <=> biphenyl-2,3-diol + dioxygen | intracellular | 1.13.11.39 | Xaut_0929 | -
R03966 | (3E)-2-oxohex-3-enedioate <=> (3E)-2-oxohex-3-enedioate | intracellular | 5.3.2.-, 5.3.2.6 | Xaut_1169 or MetaCyc_GHS6_959_MONOMER or MetaCyc_GHS6_1182_MONOMER | -

Genes: Xaut_0938, Xaut_0936, Xaut_1169, MetaCyc_GHS6_959_MONOMER, MetaCyc_GHS6_1182_MONOMER, Xaut_0937, MetaCyc_GHS6_4922_MONOMER, MetaCyc_GHS6_368_MONOMER, MetaCyc_GHS6_912_MONOMER, MetaCyc_GHS6_947_MONOMER, MetaCyc_GHS6_1371_MONOMER, MetaCyc_GHS6_2741_MONOMER, MetaCyc_GHS6_2752_MONOMER, MetaCyc_GHS6_3412_MONOMER, MetaCyc_GHS6_3544_MONOMER, Xaut_2616, Xaut_0929, Xaut_3231, MetaCyc_GHS6_946_MONOMER